Lactobacillus salivarius strain DSM 20492 (Tjmoutinho/Lactobacillus): Fatty acid elongation
Organism: Ligilactobacillus salivarius
7 reactions and 1 gene.
The model file names no subsystems; reactions are grouped by the subsystem or pathway that their identifiers have in BiGG, VMH, KEGG or MetaCyc, so a group may be only a fragment of its pathway.

- NAD + (S)-3-Hydroxyhexadecanoyl-CoA ⇌ NADH + H+ + 3-Oxopalmitoyl-CoA in the cytosol. (S)-3-Hydroxyhexadecanoyl-CoA:NAD+ oxidoreductase (EC 1.1.1.211, 1.1.1.35), encoded by 1624__SBML_DOT;SBML_DOT__peg_._766 or 1624__SBML_DOT;SBML_DOT__peg_._766.
- NAD + (S)-3-Hydroxytetradecanoyl-CoA ⇌ NADH + H+ + 3-Oxotetradecanoyl-CoA in the cytosol. (S)-3-Hydroxytetradecanoyl-CoA:NAD+ oxidoreductase (EC 1.1.1.211, 1.1.1.35), encoded by 1624__SBML_DOT;SBML_DOT__peg_._766 or 1624__SBML_DOT;SBML_DOT__peg_._766.
- NAD + (S)-Hydroxydecanoyl-CoA ⇌ NADH + H+ + 3-Oxodecanoyl-CoA in the cytosol. (S)-Hydroxydecanoyl-CoA:NAD+ oxidoreductase (EC 1.1.1.211, 1.1.1.35), encoded by 1624__SBML_DOT;SBML_DOT__peg_._766 or 1624__SBML_DOT;SBML_DOT__peg_._766.
- NAD + (S)-3-Hydroxyacyl-CoA ⇌ NADH + H+ + 3-Oxoacyl-CoA in the cytosol. (3S)-3-Hydroxyacyl-CoA:NAD+ oxidoreductase (EC 1.1.1.-, 1.1.1.211, 1.1.1.35), encoded by 1624__SBML_DOT;SBML_DOT__peg_._766.
- NAD + (S)-Hydroxyhexanoyl-CoA ⇌ NADH + H+ + 3-Oxohexanoyl-CoA in the cytosol. (S)-Hydroxyhexanoyl-CoA:NAD+ oxidoreductase (EC 1.1.1.211, 1.1.1.35), encoded by 1624__SBML_DOT;SBML_DOT__peg_._766 or 1624__SBML_DOT;SBML_DOT__peg_._766.
- NAD + (S)-3-Hydroxydodecanoyl-CoA ⇌ NADH + H+ + 3-Oxododecanoyl-CoA in the cytosol. (S)-3-Hydroxydodecanoyl-CoA:NAD+ oxidoreductase (EC 1.1.1.211, 1.1.1.35), encoded by 1624__SBML_DOT;SBML_DOT__peg_._766 or 1624__SBML_DOT;SBML_DOT__peg_._766.
- NAD + (S)-Hydroxyoctanoyl-CoA ⇌ NADH + H+ + 3-Oxooctanoyl-CoA in the cytosol. (S)-Hydroxyoctanoyl-CoA:NAD+ oxidoreductase (EC 1.1.1.211, 1.1.1.35), encoded by 1624__SBML_DOT;SBML_DOT__peg_._766 or 1624__SBML_DOT;SBML_DOT__peg_._766.